Ethylbenzene degradation in Staphylococcus aureus (strain JH1)
Subsystem of Path2Models BMID000000140843, a genome-scale metabolic model of Staphylococcus aureus (strain JH1). It holds 1 reaction and 1 gene.
The model assigns no subsystems; reactions are grouped by the KEGG pathway of their KEGG reaction, so a group may be only a fragment of its pathway. Arrows are two-way because the pipeline did not curate directions.

1. R05506 (MNXR59866_i), EC 2.3.1.-, 2.3.1.16
   CoA + 3-oxo-3-phenylpropionyl-CoA ⇌ acetyl-CoA(4-) + benzoyl-CoA  (intracellular)
   Genes: SaurJH1_0221